A KEGG organism pathway
Organism: Streptomyces koelreuteriae (Prokaryotes > Bacteria > Actinomycetota > Streptomyces)
Derived from the reference map by orthology, which does not show that the pathway is active here.

Reaction sequence 1 (genes listed for only part of it):
1. Palmitoyl-CoA => trans-Hexadec-2-enoyl-CoA. Palmitoyl-CoA + FAD <=> trans-Hexadec-2-enoyl-CoA + FADH2 (R01279, EC 1.3.8.7, 1.3.8.8). Catalysed by acyl-CoA dehydrogenase: KJK29_07850, KJK29_30845, KJK29_34750, KJK29_36255, KJK29_36260; long-chain-acyl-CoA dehydrogenase: KJK29_24165.
2. trans-Hexadec-2-enoyl-CoA <=> (S)-3-Hydroxyhexadecanoyl-CoA. (S)-3-Hydroxyhexadecanoyl-CoA <=> trans-Hexadec-2-enoyl-CoA + H2O (R04738, EC 4.2.1.17). Catalysed by enoyl-CoA hydratase: KJK29_00940, KJK29_10425; 3-hydroxyacyl-CoA dehydrogenase / enoyl-CoA hydratase / 3-hydroxybutyryl-CoA epimerase: KJK29_04350.
3. (S)-3-Hydroxyhexadecanoyl-CoA <=> 3-Oxopalmitoyl-CoA. (S)-3-Hydroxyhexadecanoyl-CoA + NAD+ <=> 3-Oxopalmitoyl-CoA + NADH + H+ (R04737, EC 1.1.1.35). Catalysed by 3-hydroxyacyl-CoA dehydrogenase / enoyl-CoA hydratase / 3-hydroxybutyryl-CoA epimerase: KJK29_04350.
4. 3-Oxopalmitoyl-CoA <=> Tetradecanoyl-CoA + Acetyl-CoA. Tetradecanoyl-CoA + Acetyl-CoA <=> CoA + 3-Oxopalmitoyl-CoA (R03991, EC 2.3.1.16). Catalysed by acetyl-CoA acyltransferase: KJK29_27045, KJK29_28845, KJK29_07540, KJK29_32795.
5. Tetradecanoyl-CoA => trans-Tetradec-2-enoyl-CoA. Tetradecanoyl-CoA + FAD <=> trans-Tetradec-2-enoyl-CoA + FADH2 (R03990, EC 1.3.8.7, 1.3.8.8). Catalysed by acyl-CoA dehydrogenase: KJK29_07850, KJK29_30845, KJK29_34750, KJK29_36255, KJK29_36260; long-chain-acyl-CoA dehydrogenase: KJK29_24165.
6. trans-Tetradec-2-enoyl-CoA <=> (S)-3-Hydroxytetradecanoyl-CoA. (S)-3-Hydroxytetradecanoyl-CoA <=> trans-Tetradec-2-enoyl-CoA + H2O (R04740, EC 4.2.1.17). Catalysed by enoyl-CoA hydratase: KJK29_00940, KJK29_10425; 3-hydroxyacyl-CoA dehydrogenase / enoyl-CoA hydratase / 3-hydroxybutyryl-CoA epimerase: KJK29_04350.
7. (S)-3-Hydroxytetradecanoyl-CoA <=> 3-Oxotetradecanoyl-CoA. (S)-3-Hydroxytetradecanoyl-CoA + NAD+ <=> 3-Oxotetradecanoyl-CoA + NADH (R04739, EC 1.1.1.35). Catalysed by 3-hydroxyacyl-CoA dehydrogenase / enoyl-CoA hydratase / 3-hydroxybutyryl-CoA epimerase: KJK29_04350.
8. 3-Oxotetradecanoyl-CoA <=> Lauroyl-CoA + Acetyl-CoA. Lauroyl-CoA + Acetyl-CoA <=> CoA + 3-Oxotetradecanoyl-CoA (R03858, EC 2.3.1.16). Catalysed by acetyl-CoA acyltransferase: KJK29_27045, KJK29_28845, KJK29_07540, KJK29_32795.
9. Lauroyl-CoA => 2-trans-Dodecenoyl-CoA. Lauroyl-CoA + FAD <=> 2-trans-Dodecenoyl-CoA + FADH2 (R03857, EC 1.3.8.7, 1.3.8.8). Catalysed by acyl-CoA dehydrogenase: KJK29_07850, KJK29_30845, KJK29_34750, KJK29_36255, KJK29_36260; long-chain-acyl-CoA dehydrogenase: KJK29_24165.
10. 2-trans-Dodecenoyl-CoA <=> (S)-3-Hydroxydodecanoyl-CoA. (S)-3-Hydroxydodecanoyl-CoA <=> 2-trans-Dodecenoyl-CoA + H2O (R04170, EC 4.2.1.17). Catalysed by enoyl-CoA hydratase: KJK29_00940, KJK29_10425; 3-hydroxyacyl-CoA dehydrogenase / enoyl-CoA hydratase / 3-hydroxybutyryl-CoA epimerase: KJK29_04350.
11. (S)-3-Hydroxydodecanoyl-CoA <=> 3-Oxododecanoyl-CoA. (S)-3-Hydroxydodecanoyl-CoA + NAD+ <=> 3-Oxododecanoyl-CoA + NADH + H+ (R04741, EC 1.1.1.35). Catalysed by 3-hydroxyacyl-CoA dehydrogenase / enoyl-CoA hydratase / 3-hydroxybutyryl-CoA epimerase: KJK29_04350.
12. 3-Oxododecanoyl-CoA <=> Decanoyl-CoA + Acetyl-CoA. Decanoyl-CoA + Acetyl-CoA <=> CoA + 3-Oxododecanoyl-CoA (R04742, EC 2.3.1.16). Catalysed by acetyl-CoA acyltransferase: KJK29_27045, KJK29_28845, KJK29_07540, KJK29_32795.
13. Decanoyl-CoA => trans-Dec-2-enoyl-CoA. Decanoyl-CoA + FAD <=> trans-Dec-2-enoyl-CoA + FADH2 (R04754, EC 1.3.8.7, 1.3.8.8). Catalysed by acyl-CoA dehydrogenase: KJK29_07850, KJK29_30845, KJK29_34750, KJK29_36255, KJK29_36260; long-chain-acyl-CoA dehydrogenase: KJK29_24165.
14. trans-Dec-2-enoyl-CoA <=> (S)-Hydroxydecanoyl-CoA. (S)-Hydroxydecanoyl-CoA <=> trans-Dec-2-enoyl-CoA + H2O (R04744, EC 4.2.1.17). Catalysed by enoyl-CoA hydratase: KJK29_00940, KJK29_10425; 3-hydroxyacyl-CoA dehydrogenase / enoyl-CoA hydratase / 3-hydroxybutyryl-CoA epimerase: KJK29_04350.
15. (S)-Hydroxydecanoyl-CoA <=> 3-Oxodecanoyl-CoA. Reaction R04743. No gene is listed for this step.
16. 3-Oxodecanoyl-CoA <=> Octanoyl-CoA + Acetyl-CoA. Octanoyl-CoA + Acetyl-CoA <=> CoA + 3-Oxodecanoyl-CoA (R03778, EC 2.3.1.16). Catalysed by acetyl-CoA acyltransferase: KJK29_27045, KJK29_28845, KJK29_07540, KJK29_32795.
17. Octanoyl-CoA => trans-Oct-2-enoyl-CoA. Octanoyl-CoA + FAD <=> trans-Oct-2-enoyl-CoA + FADH2 (R03777, EC 1.3.8.7, 1.3.8.8). Catalysed by acyl-CoA dehydrogenase: KJK29_07850, KJK29_30845, KJK29_34750, KJK29_36255, KJK29_36260; long-chain-acyl-CoA dehydrogenase: KJK29_24165.
18. trans-Oct-2-enoyl-CoA <=> (S)-3-Hydroxyoctanoyl-CoA. (S)-3-Hydroxyoctanoyl-CoA <=> trans-Oct-2-enoyl-CoA + H2O (R04746, EC 4.2.1.17). Catalysed by enoyl-CoA hydratase: KJK29_00940, KJK29_10425; 3-hydroxyacyl-CoA dehydrogenase / enoyl-CoA hydratase / 3-hydroxybutyryl-CoA epimerase: KJK29_04350.
19. (S)-3-Hydroxyoctanoyl-CoA <=> 3-Oxooctanoyl-CoA. (S)-3-Hydroxyoctanoyl-CoA + NAD+ <=> 3-Oxooctanoyl-CoA + NADH + H+ (R04745, EC 1.1.1.35). Catalysed by 3-hydroxyacyl-CoA dehydrogenase / enoyl-CoA hydratase / 3-hydroxybutyryl-CoA epimerase: KJK29_04350.
20. 3-Oxooctanoyl-CoA <=> Hexanoyl-CoA + Acetyl-CoA. Hexanoyl-CoA + Acetyl-CoA <=> CoA + 3-Oxooctanoyl-CoA (R04747, EC 2.3.1.16). Catalysed by acetyl-CoA acyltransferase: KJK29_27045, KJK29_28845, KJK29_07540, KJK29_32795.
21. Hexanoyl-CoA => trans-Hex-2-enoyl-CoA. Hexanoyl-CoA + FAD <=> trans-Hex-2-enoyl-CoA + FADH2 (R04751, EC 1.3.8.7, 1.3.8.8). Catalysed by acyl-CoA dehydrogenase: KJK29_07850, KJK29_30845, KJK29_34750, KJK29_36255, KJK29_36260; long-chain-acyl-CoA dehydrogenase: KJK29_24165.
22. trans-Hex-2-enoyl-CoA <=> (S)-Hydroxyhexanoyl-CoA. (S)-Hydroxyhexanoyl-CoA <=> trans-Hex-2-enoyl-CoA + H2O (R04749, EC 4.2.1.17). Catalysed by enoyl-CoA hydratase: KJK29_00940, KJK29_10425; 3-hydroxyacyl-CoA dehydrogenase / enoyl-CoA hydratase / 3-hydroxybutyryl-CoA epimerase: KJK29_04350.
23. (S)-Hydroxyhexanoyl-CoA <=> 3-Oxohexanoyl-CoA. (S)-Hydroxyhexanoyl-CoA + NAD+ <=> 3-Oxohexanoyl-CoA + NADH + H+ (R04748, EC 1.1.1.35). Catalysed by 3-hydroxyacyl-CoA dehydrogenase / enoyl-CoA hydratase / 3-hydroxybutyryl-CoA epimerase: KJK29_04350.
24. 3-Oxohexanoyl-CoA <=> Butanoyl-CoA + Acetyl-CoA. Acetyl-CoA + Butanoyl-CoA <=> CoA + 3-Oxohexanoyl-CoA (R01177, EC 2.3.1.16, 2.3.1.9). Catalysed by acetyl-CoA C-acetyltransferase: KJK29_04355, KJK29_10785, KJK29_15155, KJK29_22595, KJK29_27045, KJK29_28845, KJK29_37405; acetyl-CoA acyltransferase: KJK29_27045, KJK29_28845, KJK29_07540, KJK29_32795.
25. Butanoyl-CoA <=> Crotonoyl-CoA. Butanoyl-CoA + FAD <=> FADH2 + Crotonoyl-CoA (R01175, EC 1.3.8.7). Catalysed by acyl-CoA dehydrogenase: KJK29_07850, KJK29_30845, KJK29_34750, KJK29_36255, KJK29_36260.
26. Crotonoyl-CoA <=> (S)-3-Hydroxybutanoyl-CoA. (S)-3-Hydroxybutanoyl-CoA <=> Crotonoyl-CoA + H2O (R03026, EC 4.2.1.17). Catalysed by enoyl-CoA hydratase: KJK29_00940, KJK29_10425; 3-hydroxyacyl-CoA dehydrogenase / enoyl-CoA hydratase / 3-hydroxybutyryl-CoA epimerase: KJK29_04350.
27. (S)-3-Hydroxybutanoyl-CoA <=> Acetoacetyl-CoA. (S)-3-Hydroxybutanoyl-CoA + NAD+ <=> Acetoacetyl-CoA + NADH + H+ (R01975, EC 1.1.1.35). Catalysed by 3-hydroxyacyl-CoA dehydrogenase / enoyl-CoA hydratase / 3-hydroxybutyryl-CoA epimerase: KJK29_04350.
28. Acetoacetyl-CoA <=> Acetyl-CoA. 2 Acetyl-CoA <=> CoA + Acetoacetyl-CoA (R00238, EC 2.3.1.16, 2.3.1.9). Catalysed by acetyl-CoA C-acetyltransferase: KJK29_04355, KJK29_10785, KJK29_15155, KJK29_22595, KJK29_27045, KJK29_28845, KJK29_37405; acetyl-CoA acyltransferase: KJK29_27045, KJK29_28845, KJK29_07540, KJK29_32795.

Reaction sequence 2 (genes listed for only part of it):
1. Acetyl-CoA => Malonyl-CoA. ATP + Acetyl-CoA + HCO3- <=> ADP + Orthophosphate + Malonyl-CoA (R00742, EC 6.4.1.2). Catalysed by acetyl-CoA/propionyl-CoA/long-chain acyl-CoA carboxylase, biotin carboxylase, biotin carboxyl carrier protein: KJK29_12770.
2. Malonyl-CoA => Malonyl-[acyl-carrier protein]. Malonyl-CoA + Acyl-carrier protein <=> CoA + Malonyl-[acyl-carrier protein] (R01626, EC 2.3.1.39). Catalysed by [acyl-carrier-protein] S-malonyltransferase: KJK29_07245, KJK29_26700.
3. From the substrate of step 1: Acetyl-CoA => Acetyl-[acyl-carrier protein]. Reaction R01624. No gene is listed for this step.
4. Acetyl-[acyl-carrier protein] + Malonyl-[acyl-carrier protein] => Acetoacetyl-[acp]. Acetyl-[acyl-carrier protein] + Malonyl-[acyl-carrier protein] <=> Acetoacetyl-[acp] + CO2 + Acyl-carrier protein (R04355, EC 2.3.1.179). Catalysed by 3-oxoacyl-[acyl-carrier-protein] synthase II: KJK29_02990, fabF (KJK29_26685).
- Alternative to steps 3-4: Acetyl-CoA + Malonyl-[acyl-carrier protein] => Acetoacetyl-[acp]. Acetyl-CoA + Malonyl-[acyl-carrier protein] <=> Acetoacetyl-[acp] + CoA + CO2 (R10707, EC 2.3.1.180). Catalysed by 3-oxoacyl-[acyl-carrier-protein] synthase III: KJK29_05105, KJK29_13485, KJK29_16065, KJK29_26695.

Further reactions:
- Acetoacetyl-[acp] => (3R)-3-Hydroxybutanoyl-[acyl-carrier protein]. (3R)-3-Hydroxybutanoyl-[acyl-carrier protein] + NADP+ <=> Acetoacetyl-[acp] + NADPH + H+ (R04533, EC 1.1.1.100). Catalysed by 3-oxoacyl-[acyl-carrier protein] reductase: fabG (KJK29_02960), KJK29_05960, KJK29_08915, KJK29_13075, KJK29_15165, KJK29_17420, KJK29_30045, fabG (KJK29_30160), fabG (KJK29_32720).
- Butyryl-[acp] + Malonyl-[acyl-carrier protein] => 3-Oxohexanoyl-[acp]. Butyryl-[acp] + Malonyl-[acyl-carrier protein] <=> 3-Oxohexanoyl-[acp] + CO2 + Acyl-carrier protein (R04952, EC 2.3.1.179). Catalysed by 3-oxoacyl-[acyl-carrier-protein] synthase II: KJK29_02990, fabF.
- 3-Oxohexanoyl-[acp] => (3R)-3-Hydroxyhexanoyl-[acyl-carrier protein]. (3R)-3-Hydroxyhexanoyl-[acyl-carrier protein] + NADP+ <=> 3-Oxohexanoyl-[acp] + NADPH + H+ (R04953, EC 1.1.1.100). Catalysed by 3-oxoacyl-[acyl-carrier protein] reductase: fabG, KJK29_05960, KJK29_08915, KJK29_13075, KJK29_15165, KJK29_17420, KJK29_30045.
- Hexanoyl-[acp] + Malonyl-[acyl-carrier protein] => 3-Oxooctanoyl-[acp]. Hexanoyl-[acp] + Malonyl-[acyl-carrier protein] <=> 3-Oxooctanoyl-[acp] + CO2 + Acyl-carrier protein (R04957, EC 2.3.1.179). Catalysed by 3-oxoacyl-[acyl-carrier-protein] synthase II: KJK29_02990, fabF.
- 3-Oxooctanoyl-[acp] => (3R)-3-Hydroxyoctanoyl-[acyl-carrier protein]. (3R)-3-Hydroxyoctanoyl-[acyl-carrier protein] + NADP+ <=> 3-Oxooctanoyl-[acp] + NADPH + H+ (R04536, EC 1.1.1.100). Catalysed by 3-oxoacyl-[acyl-carrier protein] reductase: fabG, KJK29_05960, KJK29_08915, KJK29_13075, KJK29_15165, KJK29_17420, KJK29_30045.
- Octanoyl-[acp] + Malonyl-[acyl-carrier protein] => 3-Oxodecanoyl-[acp]. Octanoyl-[acp] + Malonyl-[acyl-carrier protein] <=> 3-Oxodecanoyl-[acp] + CO2 + Acyl-carrier protein (R04960, EC 2.3.1.179). Catalysed by 3-oxoacyl-[acyl-carrier-protein] synthase II: KJK29_02990, fabF.
- 3-Oxodecanoyl-[acp] => (3R)-3-Hydroxydecanoyl-[acyl-carrier protein]. (3R)-3-Hydroxydecanoyl-[acyl-carrier protein] + NADP+ <=> 3-Oxodecanoyl-[acp] + NADPH (R04534, EC 1.1.1.100). Catalysed by 3-oxoacyl-[acyl-carrier protein] reductase: fabG, KJK29_05960, KJK29_08915, KJK29_13075, KJK29_15165, KJK29_17420, KJK29_30045.
- Decanoyl-[acp] + Malonyl-[acyl-carrier protein] => 3-Oxododecanoyl-[acp]. Decanoyl-[acp] + Malonyl-[acyl-carrier protein] <=> 3-Oxododecanoyl-[acp] + CO2 + Acyl-carrier protein (R04963, EC 2.3.1.179). Catalysed by 3-oxoacyl-[acyl-carrier-protein] synthase II: KJK29_02990, fabF.
- 3-Oxododecanoyl-[acp] => (3R)-3-Hydroxydodecanoyl-[acyl-carrier protein]. (3R)-3-Hydroxydodecanoyl-[acyl-carrier protein] + NADP+ <=> 3-Oxododecanoyl-[acp] + NADPH + H+ (R04964, EC 1.1.1.100). Catalysed by 3-oxoacyl-[acyl-carrier protein] reductase: fabG, KJK29_05960, KJK29_08915, KJK29_13075, KJK29_15165, KJK29_17420, KJK29_30045.
- Dodecanoyl-[acyl-carrier protein] + Malonyl-[acyl-carrier protein] => 3-Oxotetradecanoyl-[acp]. Dodecanoyl-[acyl-carrier protein] + Malonyl-[acyl-carrier protein] <=> 3-Oxotetradecanoyl-[acp] + CO2 + Acyl-carrier protein (R04726, EC 2.3.1.179). Catalysed by 3-oxoacyl-[acyl-carrier-protein] synthase II: KJK29_02990, fabF.
- 3-Oxotetradecanoyl-[acp] => (3R)-3-Hydroxytetradecanoyl-[acyl-carrier protein]. (3R)-3-Hydroxytetradecanoyl-[acyl-carrier protein] + NADP+ <=> 3-Oxotetradecanoyl-[acp] + NADPH + H+ (R04566, EC 1.1.1.100). Catalysed by 3-oxoacyl-[acyl-carrier protein] reductase: fabG, KJK29_05960, KJK29_08915, KJK29_13075, KJK29_15165, KJK29_17420, KJK29_30045.
- Tetradecanoyl-[acp] + Malonyl-[acyl-carrier protein] => 3-Oxohexadecanoyl-[acp]. Tetradecanoyl-[acp] + Malonyl-[acyl-carrier protein] <=> 3-Oxohexadecanoyl-[acp] + CO2 + Acyl-carrier protein (R04968, EC 2.3.1.179). Catalysed by 3-oxoacyl-[acyl-carrier-protein] synthase II: KJK29_02990, fabF.
- 3-Oxohexadecanoyl-[acp] => (3R)-3-Hydroxypalmitoyl-[acyl-carrier protein]. (3R)-3-Hydroxypalmitoyl-[acyl-carrier protein] + NADP+ <=> 3-Oxohexadecanoyl-[acp] + NADPH + H+ (R04543, EC 1.1.1.100). Catalysed by 3-oxoacyl-[acyl-carrier protein] reductase: fabG, KJK29_05960, KJK29_08915, KJK29_13075, KJK29_15165, KJK29_17420, KJK29_30045.
- Hexadecanoic acid => Palmitoyl-CoA. ATP + Hexadecanoic acid + CoA <=> AMP + Palmitoyl-CoA + Diphosphate (R01280, EC 6.2.1.3). Catalysed by long-chain-fatty-acid---CoA ligase: KJK29_00715, KJK29_05175, KJK29_15150, KJK29_25625, KJK29_28250, KJK29_30835, KJK29_37355, KJK29_37955.
- Hexadecanoyl-[acp] => 3-Oxostearoyl-[acp]. Hexadecanoyl-[acp] + Malonyl-[acyl-carrier protein] <=> 3-Oxostearoyl-[acp] + Acyl-carrier protein + CO2 (R07762, EC 2.3.1.179). Catalysed by 3-oxoacyl-[acyl-carrier-protein] synthase II: KJK29_02990, fabF.
- 3-Oxostearoyl-[acp] => (3R)-3-Hydroxyoctadecanoyl-[acyl-carrier protein]. 3-Oxostearoyl-[acp] + NADPH + H+ <=> (3R)-3-Hydroxyoctadecanoyl-[acyl-carrier protein] + NADP+ (R07763, EC 1.1.1.100). Catalysed by 3-oxoacyl-[acyl-carrier protein] reductase: fabG, KJK29_05960, KJK29_08915, KJK29_13075, KJK29_15165, KJK29_17420, KJK29_30045.
- Links Octadecanoyl-[acyl-carrier protein] and Oleoyl-[acyl-carrier protein]. Octadecanoyl-[acyl-carrier protein] + 2 Reduced ferredoxin + Oxygen + 2 H+ <=> Oleoyl-[acyl-carrier protein] + 2 Oxidized ferredoxin + 2 H2O (R03370, EC 1.14.19.2). Catalysed by acyl-[acyl-carrier protein] desaturase: KJK29_04420.
- Links Stearoyl-CoA and Oleoyl-CoA. Stearoyl-CoA + 2 Ferrocytochrome b5 + Oxygen + 2 H+ <=> Oleoyl-CoA + 2 Ferricytochrome b5 + 2 H2O (R02222, EC 1.14.19.1). Catalysed by stearoyl-CoA desaturase (Delta-9 desaturase): KJK29_22355.
- Links Stearoyl-CoA and Oleoyl-CoA. Stearoyl-CoA + NADPH + H+ + Oxygen <=> Oleoyl-CoA + NADP+ + 2 H2O (R12048, EC 1.14.19.-). Catalysed by NADPH-dependent stearoyl-CoA 9-desaturase: KJK29_35965; stearoyl-CoA 9-desaturase NADPH oxidoreductase: KJK29_35970.

Name of this pathway: Fatty acid metabolism - Streptomyces koelreuteriae
KEGG pathway skg01212
Class: Pathway map

Modules complete in this genome:
- beta-Oxidation, acyl-CoA synthesis (M00086)
- beta-Oxidation (M00087)

Related pathways:
- Citrate cycle (TCA cycle)
